L-isoleucine biosynthesis II in an organism or community that the file does not name
Subsystem of Generated by homology with MetaCyc database (JunGeng/Microbiota-D3), a genome-scale metabolic model of an organism or community that the file does not name. It holds 3 reactions and 10 genes.

1. 2,3-dihydroxy-3-methylvalerate hydro-lyase;(R)-2,3-dihydroxy-3-methylpentanoate dehydratase;dihydroxy-acid dehydratase, EC 4.2.1.9
   (R)-2,3-dihydroxy-3-methylpentanoate -> (S)-3-methyl-2-oxopentanoate + H2O  (system)
   Genes: WP_003501448.1
   Rhea 27695; KEGG R05070

2. branched-chain-amino-acid aminotransferase;isoleucine transaminase;L-isoleucine:2-oxoglutarate aminotransferase, EC 2.6.1.42
   2-oxoglutarate + L-isoleucine <-> (S)-3-methyl-2-oxopentanoate + L-glutamate  (system)
   Genes: WP_003499213.1
   Rhea 24804; KEGG R02199

3. (S)-2-aceto-2-hydroxybutanoate synthase;acetohydroxybutanoate synthase;pyruvate:2-oxobutanoate acetaldehydetransferase (decarboxylating), EC 2.2.1.6
   2-oxobutanoate + H+ + pyruvate -> (S)-2-aceto-2-hydroxybutanoate + CO2  (system)
   Genes: WP_003498851.1 or WP_003498853.1 or WP_003499110.1 or WP_003501384.1 or WP_003501449.1 or WP_003504756.1 or WP_003504768.1 or WP_009299222.1
   Rhea 27655; KEGG R08648

Genes: WP_003501448.1, WP_003499213.1, WP_003498851.1, WP_003498853.1, WP_003499110.1, WP_003501384.1, WP_003501449.1, WP_003504756.1, WP_003504768.1, WP_009299222.1